benzoyl-CoA degradation I (aerobic) in an organism or community that the file does not name
Subsystem of Prokaryote_Universal (emmamglass/reconstructor), a genome-scale metabolic model of an organism or community that the file does not name. It holds 5 reactions.
The model file names no subsystems; reactions are grouped by the subsystem or pathway that their identifiers have in BiGG, VMH, KEGG or MetaCyc, so a group may be only a fragment of its pathway.

1. Benzoyl-Coa,Nadph:Oxygen Oxidoreductase (2,3-Hydroxylating) (rxn16399_c), EC 1.14.12.21, 1.14.13.208
   NADPH + O2 + H+ + Benzoyl-CoA → H2O + NADP + 2,3-Dihydro-2,3-dihydroxybenzoyl-CoA  (cytosol)

2. 2,3-dihydro-2,3-dihydroxybenzoyl-CoA 3,4-didehydroadipyl-CoA semialdehyde-lyase (formate-forming) (rxn21355_c), EC 4.1.2.44
   2 H2O + 2,3-Dihydro-2,3-dihydroxybenzoyl-CoA ⇌ Formate + H+ + 3,4-dehydroadipyl-CoA semialdehyde  (cytosol)

3. 3,4-Dehydroadipyl-Coa Semialdehyde Dehydrogenase (Nadp+) (rxn21354_c), EC 1.2.1.77
   H2O + NADP + 3,4-dehydroadipyl-CoA semialdehyde ⇌ NADPH + 2 H+ + 3'-phosphonatoadenosine 5'-{3-[(3R)-4-({3-[(2-{[(3Z)-5-carboxylatopent-3-enoyl]sulfanyl}ethyl)amino]-3-oxopropyl}amino)-3-hydroxy-2,2-dimethyl-4-oxobutyl] diphosphate}  (cytosol)

4. RXN-2424 (rxn23788_c)
   3'-phosphonatoadenosine 5'-{3-[(3R)-4-({3-[(2-{[(3Z)-5-carboxylatopent-3-enoyl]sulfanyl}ethyl)amino]-3-oxopropyl}amino)-3-hydroxy-2,2-dimethyl-4-oxobutyl] diphosphate} ⇌ (2E)-5-carboxy-2-pentenoyl-CoA  (cytosol)

5. RXN-2425 (rxn23789_c)
   H2O + (2E)-5-carboxy-2-pentenoyl-CoA ⇌ (3S)-3-Hydroxyadipyl-CoA  (cytosol)